One carbon pool by folate in Sulfuricurvum kujiense (strain ATCC BAA-921 / DSM 16994 / JCM 11577 / YK-1)
Subsystem of Path2Models BMID000000141761, a genome-scale metabolic model of Sulfuricurvum kujiense (strain ATCC BAA-921 / DSM 16994 / JCM 11577 / YK-1). It holds 20 reactions and 22 genes.
The model assigns no subsystems; reactions are grouped by the KEGG pathway of their KEGG reaction, so a group may be only a fragment of its pathway. Arrows are two-way because the pipeline did not curate directions.

- H(+) + (6R)-5,10-methylenetetrahydrofolate + dUMP + NADPH <-> dTMP + NADP(+) + (6S)-5,6,7,8-tetrahydrofolate in the intracellular. 5,10-methylenetetrahydrofolate,NADPH:dUMP C-methyltransferase (EC 2.1.1.148), encoded by Sulku_0112 or MetaCyc_GHTQ_115_MONOMER.
- (6R)-5,10-methylenetetrahydrofolate + dUMP <-> dTMP + dihydrofolate(2-) in the intracellular. 5,10-Methylenetetrahydrofolate:dUMP C-methyltransferase (EC 2.1.1.45), no gene assigned.
- H(+) + dihydrofolate(2-) + NADPH <-> NADP(+) + (6S)-5,6,7,8-tetrahydrofolate in the intracellular. 5,6,7,8-tetrahydrofolate:NADP+ oxidoreductase (EC 1.5.1.3), encoded by MetaCyc_GHTQ_904_MONOMER.
- (6R)-5,10-methylenetetrahydrofolate + NADP(+) <-> (6R)-5,10-methenyltetrahydrofolate + NADPH in the intracellular. 5,10-methylenetetrahydrofolate:NADP+ oxidoreductase (EC 1.5.1.5), encoded by Sulku_1560 or MetaCyc_GHTQ_1592_MONOMER.
- H2O + N(1)-(5-phospho-D-ribosyl)glycinamide(1-) + (6R)-5,10-methenyltetrahydrofolate <-> 2 H(+) + N(2)-formyl-N(1)-(5-phospho-D-ribosyl)glycinamide(2-) + (6S)-5,6,7,8-tetrahydrofolate in the intracellular. R04326 (EC 2.1.2.2), encoded by Sulku_0076 or Sulku_0136.
- H(+) + N(2)-formyl-N(1)-(5-phospho-D-ribosyl)glycinamide(2-) + (6S)-5,6,7,8-tetrahydrofolate <-> 10-formyltetrahydrofolate(2-) + N(1)-(5-phospho-D-ribosyl)glycinamide(1-) in the intracellular. 10-Formyltetrahydrofolate:5'-phosphoribosylglycinamide formyltransferase (EC 2.1.2.2), encoded by Sulku_0076 or Sulku_0136 or Sulku_1867 or MetaCyc_GHTQ_144_MONOMER.
- 10-formyltetrahydrofolate(2-) + 5-amino-1-(5-phospho-D-ribosyl)imidazole-4-carboxamide(2-) <-> 5-formamido-1-(5-phospho-D-ribosyl)imidazole-4-carboxamide(2-) + (6S)-5,6,7,8-tetrahydrofolate in the intracellular. 10-Formyltetrahydrofolate:5'-phosphoribosyl-5-amino-4-imidazolecarboxamide formyltransferase (EC 2.1.2.3), encoded by Sulku_1867 or Sulku_0076 or Sulku_0136 or MetaCyc_GHTQ_1901_MONOMER.
- (6R)-5,10-methylenetetrahydrofolate + H2O + glycine <-> L-serine + (6S)-5,6,7,8-tetrahydrofolate in the intracellular. 5,10-Methylenetetrahydrofolate:glycine hydroxymethyltransferase (EC 2.1.2.1), encoded by Sulku_1163 or Sulku_2669 or MetaCyc_GHTQ_1189_MONOMER or MetaCyc_GHTQ_2730_MONOMER.
- L-methionine zwitterion + (6S)-5,6,7,8-tetrahydrofolate <-> homocysteine zwitterion + 5-methyltetrahydrofolate(2-) in the intracellular. 5-Methyltetrahydrofolate:L-homocysteine S-methyltransferase (EC 2.1.1.13, 2.1.1.14), encoded by Sulku_0142 or Sulku_2714 or MetaCyc_GHTQ_150_MONOMER.
- H(+) + 5-methyltetrahydrofolate(2-) + dimethyl sulfide <-> trimethylsulfonium + (6S)-5,6,7,8-tetrahydrofolate in the intracellular. Trimethylsulfonium:tetrahydrofolate N-methyltransferase (EC 2.1.1.19), no gene assigned.
- H2O + 10-formyltetrahydrofolate(2-) <-> H(+) + formate + (6S)-5,6,7,8-tetrahydrofolate in the intracellular. 10-Formyltetrahydrofolate amidohydrolase (EC 3.5.1.10), encoded by Sulku_0990 or MetaCyc_GHTQ_1016_MONOMER.
- ATP + formate + (6S)-5,6,7,8-tetrahydrofolate <-> 10-formyltetrahydrofolate(2-) + ADP + phosphate in the intracellular. Formate:tetrahydrofolate ligase (ADP-forming) (EC 3.5.4.9, 6.3.4.3), encoded by Sulku_0076 or Sulku_0136 or Sulku_1867 or MetaCyc_GHTQ_1592_MONOMER.
- H2O + (6R)-5,10-methenyltetrahydrofolate <-> H(+) + 10-formyltetrahydrofolate(2-) in the intracellular. 5,10-Methenyltetrahydrofolate 5-hydrolase (decyclizing) (EC 3.5.4.9, 6.3.4.3), encoded by Sulku_1560 or MetaCyc_GHTQ_1592_MONOMER.
- (6S)-5,6,7,8-tetrahydrofolate + N-formylmethionyl-tRNA(fMet) <-> 10-formyltetrahydrofolate(2-) + Met-tRNA(Met) in the intracellular. 10-Formyltetrahydrofolate:L-methionyl-tRNA N-formyltransferase (EC 2.1.2.9), encoded by Sulku_0750.
- D-alanine zwitterion + (6R)-5,10-methylenetetrahydrofolate + H2O <-> 2-methylserine zwitterion + (6S)-5,6,7,8-tetrahydrofolate in the intracellular. 5,10-Methylenetetrahydrofolate:D-alanine 2-hydroxymethyltransferase (EC 2.1.2.7), encoded by Sulku_1163 or Sulku_2669.
- NH4(+) + dihydrolipoylprotein + (6R)-5,10-methylenetetrahydrofolate <-> (6S)-5,6,7,8-tetrahydrofolate + S(8)-aminomethyldihydrolipoylprotein in the intracellular. S-aminomethyldihydrolipoylprotein:(6S)-tetrahydrofolate aminomethyltransferase (ammonia-forming) (EC 2.1.2.10), encoded by Sulku_1163 or Sulku_2669.
- H(+) + NADH(2-) + (6R)-5,10-methylenetetrahydrofolate <-> 5-methyltetrahydrofolate(2-) + NAD(+) in the intracellular. 5-methyltetrahydrofolate:NAD+ oxidoreductase (EC 1.5.1.20), encoded by MetaCyc_GHTQ_1921_MONOMER.
- 2 H(+) + 2 reduced ferredoxin + (6R)-5,10-methylenetetrahydrofolate <-> 2 oxidized ferredoxin + 5-methyltetrahydrofolate(2-) in the intracellular. 5-methyltetrahydrofolate:ferredoxin oxidoreductase (EC 1.5.7.1), encoded by MetaCyc_GHTQ_1921_MONOMER.
- (6R)-5,10-methylenetetrahydrofolate + NAD(+) <-> NADH(2-) + (6R)-5,10-methenyltetrahydrofolate in the intracellular. 5,10-methylenetetrahydrofolate:NAD+ oxidoreductase (EC 1.5.1.15, 1.5.1.5), encoded by Sulku_1560 or MetaCyc_GHTQ_1592_MONOMER.
- H(+) + ATP + 5-Formyltetrahydrofolate <-> H(+) + (6R)-5,10-methenyltetrahydrofolate + ADP + phosphate in the intracellular. 5-Formyltetrahydrofolate cyclo-ligase (ADP-forming) (EC 6.3.3.2), encoded by Sulku_1590.

Genes: Sulku_0076, Sulku_0136, Sulku_1867, MetaCyc_GHTQ_144_MONOMER, MetaCyc_GHTQ_1901_MONOMER, Sulku_0112, MetaCyc_GHTQ_115_MONOMER, Sulku_1163, Sulku_2669, MetaCyc_GHTQ_1189_MONOMER, MetaCyc_GHTQ_2730_MONOMER, Sulku_0142, Sulku_2714, MetaCyc_GHTQ_150_MONOMER, Sulku_0990, MetaCyc_GHTQ_1016_MONOMER, Sulku_1560, MetaCyc_GHTQ_1592_MONOMER, Sulku_1590, Sulku_0750, MetaCyc_GHTQ_904_MONOMER, MetaCyc_GHTQ_1921_MONOMER